One subsystem of GCA_025148125.1 (dienerlab/2026_strain_course), a genome-scale metabolic model of an organism or community that the file does not name: 40 reactions and 12 genes.

- H+ + NADH + But-2-enoyl-[acyl-carrier protein] -> NAD + Butyryl-ACP in the cytosol. Butyryl-[acyl-carrier protein]:malonyl-CoA C-acyltransferase(decarboxylating, oxoacyl- and enoyl-reducing) (EC 1.3.1.9), encoded by CP102267_1_1227.
- H+ + Butyryl-ACP + Malonyl-acyl-carrierprotein- -> CO2 + 3-Oxohexanoyl-[acp] + ACP in the cytosol. butyryl-[acyl-carrier protein]:malonyl-[acyl-carrier-protein] C-acyltransferase (decarboxylating) (EC 2.3.1.179, 2.3.1.41), encoded by CP102267_1_1972 or CP102267_1_1973 or CP102267_1_2778 or CP102267_1_2779.
- NADP + D-3-Hydroxyhexanoyl-[acp] <-> H+ + NADPH + 3-Oxohexanoyl-[acp] in the cytosol. (3R)-3-Hydroxyhexanoyl-[acyl-carrier-protein]:NADP+ oxidoreductase (EC 1.1.1.100), encoded by CP102267_1_2779.
- Acetyl-CoA + ACP <-> CoA + Acetyl-ACP in the cytosol. acetyl-CoA:[acyl-carrier-protein] S-acetyltransferase (EC 2.3.1.85, 2.3.1.86), encoded by CP102267_1_2779.
- H+ + Malonyl-acyl-carrierprotein- + Acetyl-ACP -> CO2 + Acetoacetyl-ACP + ACP in the cytosol. Acyl-[acyl-carrier-protein]:malonyl-[acyl-carrier-protein] C-acyltransferase (decarboxylating) (EC 2.3.1.179, 2.3.1.41), encoded by CP102267_1_1972 or CP102267_1_1973 or CP102267_1_2778 or CP102267_1_2779.
- NADP + (R)-3-Hydroxybutanoyl-[acyl-carrier protein] <-> H+ + NADPH + Acetoacetyl-ACP in the cytosol. (3R)-3-Hydroxybutanoyl-[acyl-carrier protein]:NADP+ oxidoreductase (EC 1.1.1.100), encoded by CP102267_1_2779.
- Malonyl-CoA + ACP -> CoA + Malonyl-acyl-carrierprotein- in the cytosol. Malonyl-CoA:[acyl-carrier-protein] S-malonyltransferase (EC 2.3.1.39), encoded by CP102267_1_1975 or CP102267_1_2779 or CP102267_1_2780.
- H+ + Octanoyl-ACP + Malonyl-acyl-carrierprotein- -> CO2 + 3-oxodecanoyl-acp + ACP in the cytosol. Octanoyl-[acyl-carrier protein]:malonyl-[acyl-carrier-protein] C-acyltransferase (decarboxylating) (EC 2.3.1.179, 2.3.1.41), encoded by CP102267_1_1972 or CP102267_1_1973 or CP102267_1_2778 or CP102267_1_2779.
- H+ + NADPH + 3-oxodecanoyl-acp -> NADP + (R)-3-Hydroxydecanoyl-[acyl-carrier protein] in the cytosol. (3R)-3-Hydroxydecanoyl-[acyl-carrier-protein]:NADP+ oxidoreductase (EC 1.1.1.100), encoded by CP102267_1_2779.
- (R)-3-Hydroxydecanoyl-[acyl-carrier protein] <-> H2O + (2E)-Decenoyl-[acp] in the cytosol. (3R)-3-Hydroxybutanoyl-[acyl-carrier-protein] hydro-lyase (EC 2.3.1.85, 2.3.1.86), encoded by CP102267_1_2779.
- H+ + NADH + (2E)-Decenoyl-[acp] -> NAD + Decanoyl-ACP in the cytosol. Decanoyl-[acyl-carrier protein]:malonyl-CoA C-acyltransferase(decarboxylating, oxoacyl- and enoyl-reducing) (EC 1.3.1.9), encoded by CP102267_1_1227.
- H+ + Decanoyl-ACP + Malonyl-acyl-carrierprotein- -> CO2 + 3-oxododecanoyl-acp + ACP in the cytosol. Decanoyl-[acyl-carrier protein]:malonyl-[acyl-carrier-protein] C-acyltransferase (decarboxylating) (EC 2.3.1.179, 2.3.1.41), encoded by CP102267_1_1972 or CP102267_1_1973 or CP102267_1_2778 or CP102267_1_2779.
- NADP + D-3-Hydroxydodecanoyl-[acp] <-> H+ + NADPH + 3-oxododecanoyl-acp in the cytosol. (3R)-3-Hydroxydodecanoyl-[acyl-carrier-protein]:NADP+ oxidoreductase (EC 1.1.1.100), encoded by CP102267_1_2779.
- H2O + Decanoyl-ACP -> H+ + ACP + Decanoate in the cytosol. fatty-acyl-ACP hydrolase (EC 3.1.2.14), no gene assigned.
- H+ + NADPH + (2E)-Decenoyl-[acp] -> NADP + Decanoyl-ACP in the cytosol. Decanoyl-[acyl-carrier protein]:malonyl-CoA C-acyltransferase(decarboxylating, oxoacyl- and enoyl-reducing and thioester-hydrolysing) (EC 2.3.1.85, 2.3.1.86), no gene assigned.
- H+ + Myristoyl-ACP + Malonyl-acyl-carrierprotein- -> CO2 + 3-oxohexadecanoyl-acp + ACP in the cytosol. Tetradecanoyl-[acyl-carrier protein]:malonyl-[acyl-carrier-protein] C-acyltransferase (decarboxylating) (EC 2.3.1.179, 2.3.1.41), encoded by CP102267_1_1972 or CP102267_1_1973 or CP102267_1_2778 or CP102267_1_2779.
- NADP + R-3-hydroxypalmitoyl-acyl-carrierprotein- <-> H+ + NADPH + 3-oxohexadecanoyl-acp in the cytosol. (3R)-3-Hydroxypalmitoyl-[acyl-carrier-protein]:NADP+ oxidoreductase (EC 1.1.1.100), encoded by CP102267_1_2779.
- H+ + Dodecanoyl-ACP + Malonyl-acyl-carrierprotein- -> CO2 + 3-oxotetradecanoyl-acp + ACP in the cytosol. dodecanoyl-[acyl-carrier-protein]:malonyl-[acyl-carrier-protein] C-acyltransferase (decarboxylating) (EC 2.3.1.179, 2.3.1.41), encoded by CP102267_1_1972 or CP102267_1_1973 or CP102267_1_2778 or CP102267_1_2779.
- NADP + HMA <-> H+ + NADPH + 3-oxotetradecanoyl-acp in the cytosol. (3R)-3-Hydroxytetradecanoyl-[acyl-carrier-protein]:NADP+ oxidoreductase (EC 1.1.1.100), encoded by CP102267_1_2779.
- H+ + Hexanoyl-ACP + Malonyl-acyl-carrierprotein- -> CO2 + 3-oxooctanoyl-acp + ACP in the cytosol. hexanoyl-[acyl-carrier protein]:malonyl-[acyl-carrier-protein] C-acyltransferase (decarboxylating) (EC 2.3.1.179, 2.3.1.41), encoded by CP102267_1_1972 or CP102267_1_1973 or CP102267_1_2778 or CP102267_1_2779.
- NADP + (R)-3-Hydroxyoctanoyl-[acyl-carrier protein] <-> H+ + NADPH + 3-oxooctanoyl-acp in the cytosol. (3R)-3-Hydroxyoctanoyl-[acyl-carrier-protein]:NADP+ oxidoreductase (EC 1.1.1.100), encoded by CP102267_1_2779.
- H+ + NADH + (2E)-Dodecenoyl-[acp] -> NAD + Dodecanoyl-ACP in the cytosol. Dodecanoyl-[acyl-carrier protein]:malonyl-CoA C-acyltransferase(decarboxylating, oxoacyl- and enoyl-reducing) (EC 1.3.1.9), encoded by CP102267_1_1227.
- H2O + Dodecanoyl-ACP -> H+ + ACP + ddca in the cytosol. Dodecanoyl-[acyl-carrier-protein] hydrolase (EC 3.1.2.21), encoded by CP102267_1_1806 or CP102267_1_2056 or CP102267_1_2502 or CP102267_1_3191 or CP102267_1_3193.
- D-3-Hydroxyhexanoyl-[acp] <-> H2O + (2E)-Hexenoyl-[acp] in the cytosol. (3R)-3-Hydroxybutanoyl-[acyl-carrier-protein] hydro-lyase (EC 2.3.1.85, 2.3.1.86), encoded by CP102267_1_2779.
- H+ + NADH + (2E)-Hexenoyl-[acp] -> NAD + Hexanoyl-ACP in the cytosol. Hexanoyl-[acyl-carrier protein]:malonyl-CoA C-acyltransferase(decarboxylating, oxoacyl- and enoyl-reducing) (EC 1.3.1.9), encoded by CP102267_1_1227.
- H+ + NADPH + (2E)-Hexenoyl-[acp] -> NADP + Hexanoyl-ACP in the cytosol. Hexanoyl-[acyl-carrier protein]:oxoacyl- and enoyl-reducing and thioester-hydrolysing) (EC 2.3.1.85, 2.3.1.86), no gene assigned.
- R-3-hydroxypalmitoyl-acyl-carrierprotein- <-> H2O + (2E)-Hexadecenoyl-[acp] in the cytosol. (3R)-3-Hydroxypalmitoyl-[acyl-carrier-protein] hydro-lyase (EC 2.3.1.85, 2.3.1.86), encoded by CP102267_1_2779.
- H+ + NADH + (2E)-Hexadecenoyl-[acp] -> NAD + hexadecanoyl-acp in the cytosol. Hexadecanoyl-[acyl-carrier protein]:malonyl-CoA C-acyltransferase(decarboxylating, oxoacyl- and enoyl-reducing) (EC 1.3.1.9), encoded by CP102267_1_1227.
- H+ + NADPH + (2E)-Hexadecenoyl-[acp] -> NADP + hexadecanoyl-acp in the cytosol. Hexadecanoyl-[acyl-carrier protein:malonyl-CoA C-acyltransferase(decarboxylating, oxoacyl- and enoyl-reducing and thioester-hydrolysing) (EC 2.3.1.85, 2.3.1.86), no gene assigned.
- (R)-3-Hydroxyoctanoyl-[acyl-carrier protein] -> H2O + (2E)-Octenoyl-[acp] in the cytosol. (3R)-3-Hydroxybutanoyl-[acyl-carrier-protein] hydro-lyase (EC 2.3.1.85, 2.3.1.86), encoded by CP102267_1_2779.
- H+ + NADH + (2E)-Octenoyl-[acp] -> NAD + Octanoyl-ACP in the cytosol. Octanoyl-[acyl-carrier protein]:malonyl-CoA C-acyltransferase(decarboxylating, oxoacyl- and enoyl-reducing) (EC 1.3.1.9), encoded by CP102267_1_1227.
- H2O + Octanoyl-ACP -> H+ + ACP + octanoate in the cytosol. fatty-acyl-ACP hydrolase (EC 3.1.2.14), no gene assigned.
- H+ + NADPH + (2E)-Octenoyl-[acp] -> NADP + Octanoyl-ACP in the cytosol. Octanoyl-[acyl-carrier protein]:malonyl-CoA C-acyltransferase(decarboxylating, oxoacyl- and enoyl-reducing and thioester-hydrolysing) (EC 2.3.1.85, 2.3.1.86), no gene assigned.
- HMA <-> H2O + (2E)-Tetradecenoyl-[acp] in the cytosol. (3R)-3-Hydroxypalmitoyl-[acyl-carrier-protein] hydro-lyase (EC 2.3.1.85, 2.3.1.86), encoded by CP102267_1_2779.
- H+ + NADH + (2E)-Tetradecenoyl-[acp] -> NAD + Myristoyl-ACP in the cytosol. Tetradecanoyl-[acyl-carrier protein]:malonyl-CoA C-acyltransferase(decarboxylating, oxoacyl- and enoyl-reducing) (EC 1.3.1.9), encoded by CP102267_1_1227.
- H2O + Myristoyl-ACP -> H+ + ACP + Myristic acid in the cytosol. fatty-acyl-ACP hydrolase (EC 3.1.2.14), no gene assigned.
- H+ + NADPH + (2E)-Tetradecenoyl-[acp] -> NADP + Myristoyl-ACP in the cytosol. Tetradecanoyl-[acyl-carrier protein]:malonyl-CoA C-acyltransferase(decarboxylating, oxoacyl- and enoyl-reducing and thioester-hydrolysing) (EC 2.3.1.85, 2.3.1.86), no gene assigned.
- H+ + NADPH + (2E)-Dodecenoyl-[acp] -> NADP + Dodecanoyl-ACP in the cytosol. Dodecanoyl-[acyl-carrier protein]: malonyl-CoA C-acyltransferase(decarboxylating, oxoacyl- and enoyl-reducing and thioester-hydrolysing) (EC 2.3.1.85, 2.3.1.86), no gene assigned.
- H2O + Octadecanoyl-ACP -> H+ + ACP + ocdca in the cytosol. fatty-acyl-ACP hydrolase (EC 3.1.2.14), no gene assigned.
- H2O + Stearoyl-[acyl-carrier protein] -> H+ + ACP + ocdca in the cytosol. RXN-9548 (EC 3.1.2.14), no gene assigned.

Genes: CP102267_1_1227, CP102267_1_2779, CP102267_1_1972, CP102267_1_1973, CP102267_1_2778, CP102267_1_1975, CP102267_1_2780, CP102267_1_1806, CP102267_1_2056, CP102267_1_2502, CP102267_1_3191, CP102267_1_3193

Subsystem: palmitate biosynthesis I (type I fatty acid synthase)